Tyrosine metabolism in Lactiplantibacillus plantarum ZJ316
Subsystem of 1284663.3 (emmamglass/Bacterial_Pathogens_GENRE_Database), a genome-scale metabolic model of Lactiplantibacillus plantarum ZJ316. It holds 7 reactions and 17 genes.
The model file names no subsystems; reactions are grouped by the subsystem or pathway that their identifiers have in BiGG, VMH, KEGG or MetaCyc, so a group may be only a fragment of its pathway.
Gene identifiers with a prefix, such as lpt:zj316_0295, appear to be sequence matches in KEGG and can belong to other species.

- 3,4-Dihydroxymandelaldehyde + NADH + H+ ⇌ 3,4-Dihydroxyphenylethyleneglycol + NAD in the cytosol. 3,4-Dihydroxyphenylglycolaldehyde Reductase (EC 1.1.1.1), encoded by lpt:zj316_0295 or lpl:lp_3662 or reh:H16_B1699 or lps:LPST_C0068 or lpt:zj316_0522 or wei:EQG49_11970 or lpj:JDM1_2308 or btm:MC28_2655 or lros:LROSL1_0248 or lpj:JDM1_0090 or btro:FJR70_10400 or lpl:lp_1665 or lpj:JDM1_1399.
- 3-Fumarylpyruvate + H2O → Pyruvate + H+ + Fumarate in the cytosol. 3-Fumarylpyruvate Fumarylhydrolase (EC 3.7.1.-, 3.7.1.20, 3.7.1.5), encoded by paut:Pdca_50420.
- 4-Hydroxyphenylacetaldehyde + NADH + H+ ⇌ Tyrosol + NAD in the cytosol. 4-Hydroxyphenylethanol:NAD+ oxidoreductase (EC 1.1.1.1, 1.1.1.90), encoded by lpl:lp_3054.
- 2-Oxohept-3-enedioate + H2O ⇌ 2,4-Dihydroxyhept-2-enedioate in the cytosol. rxn02883 (EC 4.2.1.-), encoded by lpl:lp_3666.
- 2-Hydroxyhepta-2,4-dienedioate + H2O ⇌ 2,4-Dihydroxyhept-2-enedioate in the cytosol. 2,4-dihydroxyhept-2-enedioate hydro-lyase (EC 4.2.1.-), encoded by lpl:lp_3666.
- 3-Hydroxyphenylacetate + NADH + O2 + H+ → Homoprotocatechuate + H2O + NAD in the cytosol. 3-Hydroxyphenylacetate,NADH:oxygen oxidoreductase (3-hydroxylating) (EC 1.14.13.3, 1.14.14.9), encoded by lps:LPST_C0059.
- 4-Hydroxyphenylacetate + NADH + O2 + H+ → Homoprotocatechuate + H2O + NAD in the cytosol. 4-hydroxyphenylacetate,NADH:oxygen oxidoreductase (3-hydroxylating) (EC 1.14.13.3, 1.14.14.9), encoded by lps:LPST_C0059.

Genes: lpt:zj316_0295, lpl:lp_3662, reh:H16_B1699, lps:LPST_C0068, lpt:zj316_0522, wei:EQG49_11970, lpj:JDM1_2308, btm:MC28_2655, lros:LROSL1_0248, lpj:JDM1_0090, btro:FJR70_10400, lpl:lp_1665, lpj:JDM1_1399, paut:Pdca_50420, lpl:lp_3054, lpl:lp_3666, lps:LPST_C0059